One subsystem of Gut microbiome atlas model msp_0367, a genome-scale metabolic model of Ruminococcus champanellensis (metagenomic species pangenome msp_0367): 15 reactions.
The model file names no subsystems; reactions are grouped by the subsystem or pathway that their identifiers have in BiGG, VMH, KEGG or MetaCyc, so a group may be only a fragment of its pathway.

1. ATP:L-aspartate 4-phosphotransferase, EC 2.7.2.4
   ATP + L-Aspartate + H+ ⇌ ADP + 4-Phospho-L-aspartate  (cytosol)

2. L-Aspartate-4-semialdehyde:NADP+ oxidoreductase (phosphorylating), EC 1.2.1.11
   NADP + Phosphate + L-Aspartate4-semialdehyde ⇌ NADPH + 4-Phospho-L-aspartate  (cytosol)

3. 5,10-Methylenetetrahydrofolate:glycine hydroxymethyltransferase, EC 2.1.2.1
   H2O + Glycine + 5-10-Methylenetetrahydrofolate ⇌ L-Serine + Tetrahydrofolate  (cytosol)

4. L-serine ammonia-lyase, EC 4.2.1.13, 4.3.1.15, 4.3.1.17, 4.3.1.19
   L-Serine → NH3 + Pyruvate  (cytosol)

5. L-Serine hydro-lyase (adding indoleglycerol-phosphate), EC 4.2.1.20
   L-Serine + Indoleglycerol phosphate → H2O + L-Tryptophan + Glyceraldehyde3-phosphate  (cytosol)

6. CDPdiacylglycerol:L-serine 3-O-phosphatidyltransferase, EC 2.7.8.8
   L-Serine + CDP-diacylglycerol → CMP + H+ + ps_BS  (cytosol)

7. L-Cystathionine Lysteine-lyase (deaminating), EC 4.4.1.1
   H2O + Cystathionine ⇌ NH3 + L-Cysteine + 2-Oxobutyrate  (cytosol)

8. O-Phospho-L-homoserine phospho-lyase (adding water), EC 4.2.3.1, 4.2.99.2
   H2O + O-Phospho-L-homoserine → Phosphate + H+ + L-Threonine  (cytosol)

9. choline dehydrogenase, EC 1.1.1.1
   NADH + H+ + Betaine aldehyde → NAD + Choline  (cytosol)

10. rxn12191, EC 1.1.1.1
   NADPH + H+ + Betaine aldehyde → NADP + Choline  (cytosol)

11. Glycine:2-oxoglutarate aminotransferase, EC 2.6.1.4
   2-Oxoglutarate + Glycine ⇌ L-Glutamate + Glyoxalate  (cytosol)

12. 3-Phosphoserine:2-oxoglutarate aminotransferase, EC 2.6.1.52
   2-Oxoglutarate + phosphoserine ⇌ L-Glutamate + 3-Phosphonooxypyruvate  (cytosol)

13. L-2,4-diaminobutyrate:2-oxoglutarate 4-aminotransferase, EC 2.6.1.76
   L-Glutamate + L-Aspartate4-semialdehyde ⇌ 2-Oxoglutarate + L-2,4-Diaminobutyrate  (cytosol)

14. L-2,4-diaminobutanoate carboxy-lyase, EC 4.1.1.86
   H+ + L-2,4-Diaminobutyrate → CO2 + 1,3-Propanediamine  (cytosol)

15. 3-Phospho-D-glycerate:NAD+ 2-oxidoreductase, EC 1.1.1.95
   NADH + H+ + 3-Phosphonooxypyruvate → NAD + 3-Phosphoglycerate  (cytosol)

Subsystem: Glycine, serine and threonine metabolism